Metabolic pathways - Vreelandella venusta Y2 (part 2 of 9)
KEGG pathway hhh01100
Organism: Vreelandella venusta Y2 (Prokaryotes > Bacteria > other Gammaproteobacteria > Vreelandella)
Derived from the reference map by orthology, which does not show that the pathway is active here.
Only part of this genome's gene assignments is listed here.

[Histidine biosynthesis, PRPP => histidine (module M00026, complete in this genome)]
Step 3: Phosphoribosyl-AMP <=> 5-(5-Phospho-D-ribosylaminoformimino)-1-(5-phosphoribosyl)-imidazole-4-carboxamide. Phosphoribosyl-AMP + H2O <=> 5-(5-Phospho-D-ribosylaminoformimino)-1-(5-phosphoribosyl)-imidazole-4-carboxamide (R04037, EC 3.5.4.19). Catalysed by phosphoribosyl-AMP cyclohydrolase: CLM76_15245.
Step 4: 5-(5-Phospho-D-ribosylaminoformimino)-1-(5-phosphoribosyl)-imidazole-4-carboxamide <=> N-(5'-Phospho-D-1'-ribulosylformimino)-5-amino-1-(5''-phospho-D-ribosyl)-4-imidazolecarboxamide (R04640, EC 5.3.1.16). Catalysed by phosphoribosylformimino-5-aminoimidazole carboxamide ribotide isomerase: hisA (CLM76_02935).
Step 5: N-(5'-Phospho-D-1'-ribulosylformimino)-5-amino-1-(5''-phospho-D-ribosyl)-4-imidazolecarboxamide <=> D-erythro-1-(Imidazol-4-yl)glycerol 3-phosphate. N-(5'-Phospho-D-1'-ribulosylformimino)-5-amino-1-(5''-phospho-D-ribosyl)-4-imidazolecarboxamide + L-Glutamine <=> D-erythro-1-(Imidazol-4-yl)glycerol 3-phosphate + 1-(5'-Phosphoribosyl)-5-amino-4-imidazolecarboxamide + L-Glutamate (R04558, EC 4.3.2.10). Catalysed by imidazole glycerol-phosphate synthase subunit HisF: CLM76_02940; imidazole glycerol-phosphate synthase subunit HisH: CLM76_02930.
Step 6: D-erythro-1-(Imidazol-4-yl)glycerol 3-phosphate <=> 3-(Imidazol-4-yl)-2-oxopropyl phosphate. D-erythro-1-(Imidazol-4-yl)glycerol 3-phosphate <=> 3-(Imidazol-4-yl)-2-oxopropyl phosphate + H2O (R03457, EC 4.2.1.19). Catalysed by imidazoleglycerol-phosphate dehydratase: CLM76_02925.
Step 7: 3-(Imidazol-4-yl)-2-oxopropyl phosphate <=> L-Histidinol phosphate. L-Histidinol phosphate + 2-Oxoglutarate <=> 3-(Imidazol-4-yl)-2-oxopropyl phosphate + L-Glutamate (R03243, EC 2.6.1.9). Catalysed by histidinol-phosphate aminotransferase: CLM76_02980, CLM76_09585.
Step 8: L-Histidinol phosphate <=> L-Histidinol. L-Histidinol phosphate + H2O <=> L-Histidinol + Orthophosphate (R03013, EC 3.1.3.15). Catalysed by histidinol-phosphatase: CLM76_07385, CLM76_17915.
Step 9: L-Histidinol <=> L-Histidinal. L-Histidinol + NAD+ <=> L-Histidinal + NADH + H+ (R03012, EC 1.1.1.23). Catalysed by histidinol dehydrogenase: hisD (CLM76_16985).
Step 10: L-Histidinal <=> L-Histidine. L-Histidinal + H2O + NAD+ <=> L-Histidine + NADH + H+ (R01163, EC 1.1.1.23). Catalysed by histidinol dehydrogenase: hisD.

[Glycolysis (Embden-Meyerhof pathway), glucose => pyruvate (module M00001, complete in this genome)]
Step 1: alpha-D-Glucose <=> alpha-D-Glucose 6-phosphate. ATP + alpha-D-Glucose <=> ADP + alpha-D-Glucose 6-phosphate (R01786, EC 2.7.1.2). Catalysed by glucokinase: glk (CLM76_13530).
Step 2: alpha-D-Glucose 6-phosphate <=> D-Fructose 6-phosphate (R13199, EC 5.3.1.9). Catalysed by glucose-6-phosphate isomerase: CLM76_13330, CLM76_17385, CLM76_17615.
Step 3: D-Fructose 6-phosphate <=> D-Fructose 1,6-bisphosphate. ATP + D-Fructose 6-phosphate <=> ADP + D-Fructose 1,6-bisphosphate (R00756, EC 2.7.1.11). Catalysed by ATP-dependent phosphofructokinase / diphosphate-dependent phosphofructokinase: CLM76_15865.
Step 4: D-Fructose 1,6-bisphosphate <=> Glycerone phosphate + D-Glyceraldehyde 3-phosphate (R01068, EC 4.1.2.13). Catalysed by fructose-bisphosphate aldolase, class II: CLM76_05130.
Step 5: Glycerone phosphate <=> D-Glyceraldehyde 3-phosphate. D-Glyceraldehyde 3-phosphate <=> Glycerone phosphate (R01015, EC 5.3.1.1). Catalysed by triosephosphate isomerase (TIM): CLM76_03660.
Step 6: D-Glyceraldehyde 3-phosphate <=> 3-Phospho-D-glyceroyl phosphate. D-Glyceraldehyde 3-phosphate + Orthophosphate + NAD+ <=> 3-Phospho-D-glyceroyl phosphate + NADH + H+ (R01061, EC 1.2.1.12). Catalysed by glyceraldehyde 3-phosphate dehydrogenase (phosphorylating): gap (CLM76_13365), CLM76_13985.
Step 7: 3-Phospho-D-glyceroyl phosphate <=> 3-Phospho-D-glycerate. ATP + 3-Phospho-D-glycerate <=> ADP + 3-Phospho-D-glyceroyl phosphate (R01512, EC 2.7.2.3). Catalysed by phosphoglycerate kinase: pgk (CLM76_05125).
Step 8: 3-Phospho-D-glycerate <=> 2-Phospho-D-glycerate. 2-Phospho-D-glycerate <=> 3-Phospho-D-glycerate (R01518, EC 5.4.2.11, 5.4.2.12). Catalysed by 2,3-bisphosphoglycerate-independent phosphoglycerate mutase: CLM76_05220; 2,3-bisphosphoglycerate-dependent phosphoglycerate mutase: CLM76_06500.
Step 9: 2-Phospho-D-glycerate <=> Phosphoenolpyruvate. 2-Phospho-D-glycerate <=> Phosphoenolpyruvate + H2O (R00658, EC 4.2.1.11). Catalysed by enolase 1/2/3: CLM76_09900.
Step 10: Phosphoenolpyruvate <=> Pyruvate. ATP + Pyruvate <=> ADP + Phosphoenolpyruvate (R00200, EC 2.7.1.40). Catalysed by pyruvate kinase: pyk (CLM76_02015), pyk (CLM76_13360).

[Lysine biosynthesis, succinyl-DAP pathway, aspartate => lysine (module M00016, complete in this genome)]
Step 1: L-Aspartate <=> 4-Phospho-L-aspartate. ATP + L-Aspartate <=> ADP + 4-Phospho-L-aspartate (R00480, EC 2.7.2.4). Catalysed by aspartate kinase: CLM76_09935.
Step 2: 4-Phospho-L-aspartate <=> L-Aspartate 4-semialdehyde. L-Aspartate 4-semialdehyde + Orthophosphate + NADP+ <=> 4-Phospho-L-aspartate + NADPH + H+ (R02291, EC 1.2.1.11). Catalysed by aspartate-semialdehyde dehydrogenase: asd (CLM76_14185).
Step 3: L-Aspartate 4-semialdehyde <=> (2S,4S)-4-Hydroxy-2,3,4,5-tetrahydrodipicolinate. L-Aspartate 4-semialdehyde + Pyruvate <=> (2S,4S)-4-Hydroxy-2,3,4,5-tetrahydrodipicolinate + H2O (R10147, EC 4.3.3.7). Catalysed by 4-hydroxy-tetrahydrodipicolinate synthase: CLM76_00510, CLM76_02415.
Step 4: (2S,4S)-4-Hydroxy-2,3,4,5-tetrahydrodipicolinate <=> 2,3,4,5-Tetrahydrodipicolinate. 2,3,4,5-Tetrahydrodipicolinate + NAD+ + H2O <=> (2S,4S)-4-Hydroxy-2,3,4,5-tetrahydrodipicolinate + NADH + H+ (R04198, EC 1.17.1.8). Catalysed by 4-hydroxy-tetrahydrodipicolinate reductase: CLM76_03705. Alternatively: 2,3,4,5-Tetrahydrodipicolinate + NADP+ + H2O <=> (2S,4S)-4-Hydroxy-2,3,4,5-tetrahydrodipicolinate + NADPH + H+ (R04199, EC 1.17.1.8). Catalysed by 4-hydroxy-tetrahydrodipicolinate reductase: CLM76_03705.
Step 5: 2,3,4,5-Tetrahydrodipicolinate <=> N-Succinyl-2-L-amino-6-oxoheptanedioate. Succinyl-CoA + 2,3,4,5-Tetrahydrodipicolinate + H2O <=> CoA + N-Succinyl-2-L-amino-6-oxoheptanedioate (R04365, EC 2.3.1.117). Catalysed by 2,3,4,5-tetrahydropyridine-2,6-dicarboxylate N-succinyltransferase: dapD (CLM76_08470).
Step 6: N-Succinyl-2-L-amino-6-oxoheptanedioate <=> N-Succinyl-LL-2,6-diaminoheptanedioate. N-Succinyl-LL-2,6-diaminoheptanedioate + 2-Oxoglutarate <=> N-Succinyl-2-L-amino-6-oxoheptanedioate + L-Glutamate (R04475, EC 2.6.1.17). Catalysed by acetylornithine/N-succinyldiaminopimelate aminotransferase: CLM76_00960; N-succinyldiaminopimelate aminotransferase: dapC (CLM76_08480).
Step 7: N-Succinyl-LL-2,6-diaminoheptanedioate <=> LL-2,6-Diaminoheptanedioate. N-Succinyl-LL-2,6-diaminoheptanedioate + H2O <=> Succinate + LL-2,6-Diaminoheptanedioate (R02734, EC 3.5.1.18). Catalysed by succinyl-diaminopimelate desuccinylase: CLM76_08465.
Step 8: LL-2,6-Diaminoheptanedioate <=> meso-2,6-Diaminoheptanedioate (R02735, EC 5.1.1.7). Catalysed by diaminopimelate epimerase: CLM76_06260.
Step 9: meso-2,6-Diaminoheptanedioate <=> L-Lysine. meso-2,6-Diaminoheptanedioate <=> L-Lysine + CO2 (R00451, EC 4.1.1.20). Catalysed by diaminopimelate decarboxylase: CLM76_01235, lysA (CLM76_06255).

[Heme biosynthesis, plants and bacteria, glutamate => heme (module M00121, complete in this genome)]
Step 1: L-Glutamate <=> L-Glutamyl-tRNA(Glu). tRNA(Glu) + L-Glutamate + ATP <=> L-Glutamyl-tRNA(Glu) + Diphosphate + AMP (R05578, EC 6.1.1.17). Catalysed by glutamyl-tRNA synthetase: CLM76_11580.
Step 2: L-Glutamyl-tRNA(Glu) <=> (S)-4-Amino-5-oxopentanoate. L-Glutamyl-tRNA(Glu) + NADPH + H+ <=> (S)-4-Amino-5-oxopentanoate + tRNA(Glu) + NADP+ (R04109, EC 1.2.1.70). Catalysed by glutamyl-tRNA reductase: CLM76_12380.
Step 3: (S)-4-Amino-5-oxopentanoate <=> 5-Aminolevulinate. 5-Aminolevulinate <=> (S)-4-Amino-5-oxopentanoate (R02272, EC 5.4.3.8). Catalysed by glutamate-1-semialdehyde 2,1-aminomutase: hemL (CLM76_05475).
Step 4: 5-Aminolevulinate <=> Porphobilinogen. 2 5-Aminolevulinate <=> Porphobilinogen + 2 H2O (R00036, EC 4.2.1.24). Catalysed by porphobilinogen synthase: CLM76_02575.
Step 5: Porphobilinogen <=> Hydroxymethylbilane. 4 Porphobilinogen + H2O <=> Hydroxymethylbilane + 4 Ammonia (R00084, EC 2.5.1.61). Catalysed by hydroxymethylbilane synthase: CLM76_06235.
Step 6: Hydroxymethylbilane <=> Uroporphyrinogen III. Hydroxymethylbilane <=> Uroporphyrinogen III + H2O (R03165, EC 4.2.1.75). Catalysed by uroporphyrinogen-III synthase: CLM76_06230.
Step 7: Uroporphyrinogen III <=> Coproporphyrinogen III. Uroporphyrinogen III <=> Coproporphyrinogen III + 4 CO2 (R03197, EC 4.1.1.37). Catalysed by uroporphyrinogen decarboxylase: CLM76_06540.
Step 8: Coproporphyrinogen III <=> Protoporphyrinogen IX. Coproporphyrinogen III + Oxygen <=> Protoporphyrinogen IX + 2 CO2 + 2 H2O (R03220, EC 1.3.3.3). Catalysed by coproporphyrinogen III oxidase: CLM76_09050. Alternatively: Coproporphyrinogen III + 2 S-Adenosyl-L-methionine <=> Protoporphyrinogen IX + 2 CO2 + 2 L-Methionine + 2 5'-Deoxyadenosine (R06895, EC 1.3.98.3). Catalysed by oxygen-independent coproporphyrinogen III oxidase: hemN (CLM76_02290).
Step 9: Protoporphyrinogen IX <=> Protoporphyrin. Reaction R03222 or R09489 or R12605.
Step 10: Protoporphyrin <=> Heme. Protoporphyrin + Fe2+ <=> Heme + 2 H+ (R00310, EC 4.98.1.1). Catalysed by protoporphyrin/coproporphyrin ferrochelatase: CLM76_00160.

[Cobalamin biosynthesis, cobyrinate a,c-diamide => cobalamin (module M00122, complete in this genome)]
Step 1: Cob(II)yrinate a,c diamide <=> Adenosyl cobyrinate a,c diamide. 2 ATP + 2 Cob(II)yrinate a,c diamide + [Reduced NADPH---hemoprotein reductase] <=> 2 Triphosphate + 2 Adenosyl cobyrinate a,c diamide + [Oxidized NADPH---hemoprotein reductase] (R12184, EC 2.5.1.17). Catalysed by cob(I)alamin adenosyltransferase: cobO (CLM76_13620), cobO (CLM76_17195).
Step 2: Adenosyl cobyrinate a,c diamide <=> Adenosyl cobyrinate hexaamide. Adenosyl cobyrinate a,c diamide + 4 L-Glutamine + 4 ATP + 4 H2O <=> Adenosyl cobyrinate hexaamide + 4 L-Glutamate + 4 Orthophosphate + 4 ADP (R05225, EC 6.3.5.10). Catalysed by adenosylcobyric acid synthase: CLM76_13715.
Step 3: Adenosyl cobyrinate hexaamide <=> Adenosyl cobinamide. ATP + Adenosyl cobyrinate hexaamide + (R)-1-Aminopropan-2-ol <=> ADP + Orthophosphate + Adenosyl cobinamide (R07302, EC 6.3.1.10). Catalysed by adenosylcobinamide-phosphate synthase: cobD (CLM76_13560).
Step 4: Adenosyl cobinamide <=> Adenosyl cobinamide phosphate. Adenosyl cobinamide + ATP <=> Adenosyl cobinamide phosphate + ADP (R05221, EC 2.7.1.156). Catalysed by adenosylcobinamide kinase / adenosylcobinamide-phosphate guanylyltransferase: CLM76_13570, CLM76_13585. Alternatively: Adenosyl cobinamide + GTP <=> Adenosyl cobinamide phosphate + GDP (R06558, EC 2.7.1.156). Catalysed by adenosylcobinamide kinase / adenosylcobinamide-phosphate guanylyltransferase: CLM76_13570, CLM76_13585.
Alternative to steps 3-4: Adenosyl cobyrinate hexaamide <=> Adenosyl cobinamide phosphate. Adenosyl cobyrinate hexaamide + D-1-Aminopropan-2-ol O-phosphate + ATP <=> Adenosyl cobinamide phosphate + ADP + Orthophosphate (R06529, EC 6.3.1.10). Catalysed by adenosylcobinamide-phosphate synthase: cobD.
Step 5: Adenosyl cobinamide phosphate <=> Adenosine-GDP-cobinamide. Adenosyl cobinamide phosphate + GTP <=> Adenosine-GDP-cobinamide + Diphosphate (R05222, EC 2.7.7.62). Catalysed by adenosylcobinamide kinase / adenosylcobinamide-phosphate guanylyltransferase: CLM76_13570, CLM76_13585.
Step 6: New starting compound: Dimethylbenzimidazole <=> N1-(5-Phospho-alpha-D-ribosyl)-5,6-dimethylbenzimidazole. Nicotinate D-ribonucleotide + Dimethylbenzimidazole <=> Nicotinate + N1-(5-Phospho-alpha-D-ribosyl)-5,6-dimethylbenzimidazole + H+ (R04148, EC 2.4.2.21). Catalysed by nicotinate-nucleotide--dimethylbenzimidazole phosphoribosyltransferase: cobT (CLM76_13555).
Step 7: N1-(5-Phospho-alpha-D-ribosyl)-5,6-dimethylbenzimidazole <=> alpha-Ribazole. N1-(5-Phospho-alpha-D-ribosyl)-5,6-dimethylbenzimidazole + H2O <=> alpha-Ribazole + Orthophosphate (R04594, EC 3.1.3.73). Catalysed by alpha-ribazole phosphatase: CLM76_03860, CLM76_13580.
Step 8: Adenosine-GDP-cobinamide + alpha-Ribazole <=> Cobamide coenzyme. Cobamide coenzyme + GMP <=> Adenosine-GDP-cobinamide + alpha-Ribazole (R05223, EC 2.7.8.26). Catalysed by adenosylcobinamide-GDP ribazoletransferase: CLM76_13575.

[Riboflavin biosynthesis, plants and bacteria, GTP => riboflavin/FMN/FAD (module M00125, complete in this genome)]
Step 1: GTP <=> 2,5-Diamino-6-(5-phospho-D-ribosylamino)pyrimidin-4(3H)-one. GTP + 4 H2O <=> Formate + 2,5-Diamino-6-(5-phospho-D-ribosylamino)pyrimidin-4(3H)-one + 2 Orthophosphate (R00425, EC 3.5.4.25). Catalysed by GTP cyclohydrolase II: ribA (CLM76_06545), CLM76_11100; 3,4-dihydroxy 2-butanone 4-phosphate synthase / GTP cyclohydrolase II: ribB (CLM76_18045).
Step 2: 2,5-Diamino-6-(5-phospho-D-ribosylamino)pyrimidin-4(3H)-one <=> 5-Amino-6-(5'-phosphoribosylamino)uracil. 2,5-Diamino-6-(5-phospho-D-ribosylamino)pyrimidin-4(3H)-one + H2O <=> 5-Amino-6-(5'-phosphoribosylamino)uracil + Ammonia (R03459, EC 3.5.4.26). Catalysed by diaminohydroxyphosphoribosylaminopyrimidine deaminase / 5-amino-6-(5-phosphoribosylamino)uracil reductase: CLM76_11095, ribD (CLM76_18050).
Step 3: 5-Amino-6-(5'-phosphoribosylamino)uracil <=> 5-Amino-6-(5'-phospho-D-ribitylamino)uracil. 5-Amino-6-(5'-phospho-D-ribitylamino)uracil + NADP+ <=> 5-Amino-6-(5'-phosphoribosylamino)uracil + NADPH + H+ (R03458, EC 1.1.1.193). Catalysed by diaminohydroxyphosphoribosylaminopyrimidine deaminase / 5-amino-6-(5-phosphoribosylamino)uracil reductase: CLM76_11095, ribD.
Step 4: 5-Amino-6-(5'-phospho-D-ribitylamino)uracil <=> 5-Amino-6-(1-D-ribitylamino)uracil. 5-Amino-6-(5'-phospho-D-ribitylamino)uracil + H2O <=> 5-Amino-6-(1-D-ribitylamino)uracil + Orthophosphate (R07280, EC 3.1.3.104). Catalysed by FMN hydrolase / 5-amino-6-(5-phospho-D-ribitylamino)uracil phosphatase: CLM76_06275.
Step 5: New starting compound: D-Ribulose 5-phosphate <=> L-3,4-Dihydroxybutan-2-one 4-phosphate. D-Ribulose 5-phosphate <=> L-3,4-Dihydroxybutan-2-one 4-phosphate + Formate (R07281, EC 4.1.99.12). Catalysed by 3,4-dihydroxy 2-butanone 4-phosphate synthase / GTP cyclohydrolase II: ribB.
Step 6: 5-Amino-6-(1-D-ribitylamino)uracil + L-3,4-Dihydroxybutan-2-one 4-phosphate <=> 6,7-Dimethyl-8-(D-ribityl)lumazine. 5-Amino-6-(1-D-ribitylamino)uracil + L-3,4-Dihydroxybutan-2-one 4-phosphate <=> 6,7-Dimethyl-8-(D-ribityl)lumazine + 2 H2O + Orthophosphate (R04457, EC 2.5.1.78). Catalysed by 6,7-dimethyl-8-ribityllumazine synthase: CLM76_18040.
Step 7: 6,7-Dimethyl-8-(D-ribityl)lumazine <=> Riboflavin. 2 6,7-Dimethyl-8-(D-ribityl)lumazine <=> Riboflavin + 5-Amino-6-(1-D-ribitylamino)uracil (R00066, EC 2.5.1.9). Catalysed by riboflavin synthase: CLM76_14365.
Step 8: Riboflavin <=> FMN. ATP + Riboflavin <=> ADP + FMN (R00549, EC 2.7.1.26). Catalysed by riboflavin kinase / FMN adenylyltransferase: CLM76_03185.
Step 9: FMN <=> FAD. ATP + FMN <=> Diphosphate + FAD (R00161, EC 2.7.7.2). Catalysed by riboflavin kinase / FMN adenylyltransferase: CLM76_03185.

[Leucine degradation, leucine => acetoacetate + acetyl-CoA (module M00036, complete in this genome)]
Step 1: L-Leucine <=> 4-Methyl-2-oxopentanoate. L-Leucine + 2-Oxoglutarate <=> 4-Methyl-2-oxopentanoate + L-Glutamate (R01090, EC 2.6.1.42). Catalysed by branched-chain amino acid aminotransferase: CLM76_08760, CLM76_09580.
Step 2: 4-Methyl-2-oxopentanoate + Enzyme N6-(lipoyl)lysine => [Dihydrolipoyllysine-residue (2-methylpropanoyl)transferase] S-(3-methylbutanoyl)dihydrolipoyllysine. 4-Methyl-2-oxopentanoate + Thiamin diphosphate <=> 3-Methyl-1-hydroxybutyl-ThPP + CO2 (R07601, EC 1.2.4.4). Catalysed by 2-oxoisovalerate dehydrogenase E1 component subunit alpha: CLM76_14840; 2-oxoisovalerate dehydrogenase E1 component subunit beta: CLM76_14845. Then: 3-Methyl-1-hydroxybutyl-ThPP + Enzyme N6-(lipoyl)lysine <=> [Dihydrolipoyllysine-residue (2-methylpropanoyl)transferase] S-(3-methylbutanoyl)dihydrolipoyllysine + Thiamin diphosphate (R07602, EC 1.2.4.4). Catalysed by 2-oxoisovalerate dehydrogenase E1 component subunit alpha: CLM76_14840; 2-oxoisovalerate dehydrogenase E1 component subunit beta: CLM76_14845.
Step 3: [Dihydrolipoyllysine-residue (2-methylpropanoyl)transferase] S-(3-methylbutanoyl)dihydrolipoyllysine <=> 3-Methylbutanoyl-CoA + Enzyme N6-(dihydrolipoyl)lysine. 3-Methylbutanoyl-CoA + Enzyme N6-(dihydrolipoyl)lysine <=> CoA + [Dihydrolipoyllysine-residue (2-methylpropanoyl)transferase] S-(3-methylbutanoyl)dihydrolipoyllysine (R04097, EC 2.3.1.168). Catalysed by 2-oxoisovalerate dehydrogenase E2 component (dihydrolipoyl transacylase): CLM76_14850.
Step 4: Enzyme N6-(dihydrolipoyl)lysine <=> Enzyme N6-(lipoyl)lysine. Reaction R07618 (lpdA), as in step 6 of module M00009.
Step 5: From the product of step 3: 3-Methylbutanoyl-CoA <=> 3-Methylcrotonyl-CoA. 3-Methylbutanoyl-CoA + FAD <=> 3-Methylcrotonyl-CoA + FADH2 (R04095, EC 1.3.8.4). Catalysed by isovaleryl-CoA dehydrogenase: CLM76_16375.
Step 6: 3-Methylcrotonyl-CoA <=> 3-Methylglutaconyl-CoA. ATP + 3-Methylcrotonyl-CoA + HCO3- <=> ADP + Orthophosphate + 3-Methylglutaconyl-CoA (R04138, EC 6.4.1.4). Catalysed by 3-methylcrotonyl-CoA carboxylase alpha subunit: CLM76_16390; 3-methylcrotonyl-CoA carboxylase beta subunit: CLM76_16380.
Step 7: 3-Methylglutaconyl-CoA <=> (S)-3-Hydroxy-3-methylglutaryl-CoA. (S)-3-Hydroxy-3-methylglutaryl-CoA <=> 3-Methylglutaconyl-CoA + H2O (R02085, EC 4.2.1.18). Catalysed by methylglutaconyl-CoA hydratase: CLM76_16385.
Step 8: (S)-3-Hydroxy-3-methylglutaryl-CoA <=> Acetoacetate. (S)-3-Hydroxy-3-methylglutaryl-CoA <=> Acetyl-CoA + Acetoacetate (R01360, EC 4.1.3.4). Catalysed by hydroxymethylglutaryl-CoA lyase: CLM76_06785, CLM76_16395.

[Methylcitrate cycle (module M00982, complete in this genome)]
Step 1: Oxaloacetate + Propanoyl-CoA <=> 2-Methylcitrate. 2-Methylcitrate + CoA <=> Propanoyl-CoA + Oxaloacetate + H2O (R00931, EC 2.3.3.5). Catalysed by 2-methylcitrate synthase: CLM76_12690.
Step 2: 2-Methylcitrate <=> 2-Methyl-trans-aconitate. 2-Methylcitrate <=> 2-Methyl-trans-aconitate + H2O (R11263, EC 4.2.1.117). Catalysed by 2-methylcitrate dehydratase (2-methyl-trans-aconitate forming): acnD (CLM76_12695).
Step 3: 2-Methyl-trans-aconitate <=> (Z)-But-2-ene-1,2,3-tricarboxylate (R11264, EC 5.3.3.-). Catalysed by 2-methylaconitate isomerase: prpF (CLM76_12700).
Step 4: (Z)-But-2-ene-1,2,3-tricarboxylate <=> (2S,3R)-3-Hydroxybutane-1,2,3-tricarboxylate. (2S,3R)-3-Hydroxybutane-1,2,3-tricarboxylate <=> (Z)-But-2-ene-1,2,3-tricarboxylate + H2O (R04425, EC 4.2.1.99). Catalysed by aconitate hydratase 2 / 2-methylisocitrate dehydratase: acnB; aconitate hydratase A / 2-methylisocitrate dehydratase: acnA, CLM76_06780.
Step 5: (2S,3R)-3-Hydroxybutane-1,2,3-tricarboxylate <=> Succinate. (2S,3R)-3-Hydroxybutane-1,2,3-tricarboxylate <=> Pyruvate + Succinate (R00409, EC 4.1.3.30). Catalysed by isocitrate/methylisocitrate lyase: CLM76_11775; methylisocitrate lyase: CLM76_12685.
Step 6: Succinate <=> Fumarate. Reaction R02164 (CLM76_11615, sdhB, sdhC, sdhD, CLM76_07765, CLM76_07770, CLM76_07775, CLM76_07780), as in step 8 of module M00009.
Step 7: Fumarate <=> (S)-Malate. Reaction R01082 (CLM76_15430, aspA), as in step 9 of module M00009.
Step 8: (S)-Malate <=> Oxaloacetate. Reaction R00342 (CLM76_17925), as in step 10 of module M00009. Alternatively: Reaction R00361 (mqo), as in step 10 of module M00009.

[Deoxyribonucleotide biosynthesis, ADP/GDP/CDP/UDP => dATP/dGTP/dCTP/dUTP (module M00053, complete in this genome)]
Step 1: ADP <=> dADP. dADP + Thioredoxin disulfide + H2O <=> Thioredoxin + ADP (R02017, EC 1.17.4.1). Catalysed by ribonucleoside-diphosphate reductase alpha chain: CLM76_16590; ribonucleoside-diphosphate reductase beta chain: nrdF (CLM76_16585).
Step 2: dADP <=> dATP. ATP + dADP <=> ADP + dATP (R01137, EC 2.7.4.6). Catalysed by nucleoside-diphosphate kinase: CLM76_09120.
Step 3: New starting compound: GDP <=> dGDP. dGDP + Thioredoxin disulfide + H2O <=> GDP + Thioredoxin (R02019, EC 1.17.4.1). Catalysed by ribonucleoside-diphosphate reductase alpha chain: CLM76_16590; ribonucleoside-diphosphate reductase beta chain: nrdF.
Step 4: dGDP <=> dGTP. ATP + dGDP <=> ADP + dGTP (R01857, EC 2.7.4.6). Catalysed by nucleoside-diphosphate kinase: CLM76_09120.
Step 5: New starting compound: CDP <=> dCDP. dCDP + Thioredoxin disulfide + H2O <=> Thioredoxin + CDP (R02024, EC 1.17.4.1). Catalysed by ribonucleoside-diphosphate reductase alpha chain: CLM76_16590; ribonucleoside-diphosphate reductase beta chain: nrdF.
Step 6: dCDP <=> dCTP. ATP + dCDP <=> ADP + dCTP (R02326, EC 2.7.4.6). Catalysed by nucleoside-diphosphate kinase: CLM76_09120.
Step 7: New starting compound: UDP <=> dUDP. dUDP + Thioredoxin disulfide + H2O <=> Thioredoxin + UDP (R02018, EC 1.17.4.1). Catalysed by ribonucleoside-diphosphate reductase alpha chain: CLM76_16590; ribonucleoside-diphosphate reductase beta chain: nrdF.
Step 8: dUDP <=> dUTP. ATP + dUDP <=> ADP + dUTP (R02331, EC 2.7.4.6). Catalysed by nucleoside-diphosphate kinase: CLM76_09120.

[Ubiquinone biosynthesis, prokaryotes, chorismate (+ polyprenyl-PP) => ubiquinol (module M00117, complete in this genome)]
Step 1: Chorismate <=> 4-Hydroxybenzoate. 4-Hydroxybenzoate + Pyruvate <=> Chorismate (R01302, EC 4.1.3.40). Catalysed by chorismate lyase: CLM76_06095.
Step 2: 4-Hydroxybenzoate + all-trans-Polyprenyl diphosphate <=> 4-Hydroxy-3-polyprenylbenzoate. all-trans-Polyprenyl diphosphate + 4-Hydroxybenzoate <=> 4-Hydroxy-3-polyprenylbenzoate + Diphosphate (R05000, EC 2.5.1.39). Catalysed by 4-hydroxybenzoate polyprenyltransferase: ubiA (CLM76_06100).
Step 3: 4-Hydroxy-3-polyprenylbenzoate <=> 2-Polyprenylphenol. 2-Polyprenylphenol + CO2 <=> 4-Hydroxy-3-polyprenylbenzoate (R04985, EC 4.1.1.98). Catalysed by 4-hydroxy-3-polyprenylbenzoate decarboxylase: CLM76_08595; flavin prenyltransferase: CLM76_13855.
Step 4: 2-Polyprenylphenol <=> 2-Polyprenyl-6-hydroxyphenol. 2-Polyprenylphenol + NADPH + H+ + Oxygen <=> 2-Polyprenyl-6-hydroxyphenol + NADP+ + H2O (R08768, EC 1.14.13.240). Catalysed by 2-polyprenylphenol 6-hydroxylase: CLM76_05235.
Step 5: 2-Polyprenyl-6-hydroxyphenol <=> 2-Polyprenyl-6-methoxyphenol. 2-Polyprenyl-6-hydroxyphenol + S-Adenosyl-L-methionine <=> 2-Polyprenyl-6-methoxyphenol + S-Adenosyl-L-homocysteine (R08769, EC 2.1.1.222). Catalysed by 2-polyprenyl-6-hydroxyphenyl methylase / 3-demethylubiquinone-9 3-methyltransferase: CLM76_15330.
Step 6: 2-Polyprenyl-6-methoxyphenol <=> 2-Methoxy-6-all-trans-polyprenyl-1,4-benzoquinol. Reaction R12658.
Step 7: 2-Methoxy-6-all-trans-polyprenyl-1,4-benzoquinol <=> 5-Methoxy-2-methyl-3-(all-trans-polyprenyl)benzene-1,4-diol. S-Adenosyl-L-methionine + 2-Methoxy-6-all-trans-polyprenyl-1,4-benzoquinol <=> S-Adenosyl-L-homocysteine + 5-Methoxy-2-methyl-3-(all-trans-polyprenyl)benzene-1,4-diol (R09737, EC 2.1.1.201). Catalysed by demethylmenaquinone methyltransferase / 2-methoxy-6-polyprenyl-1,4-benzoquinol methylase: CLM76_02535.
Step 8: 5-Methoxy-2-methyl-3-(all-trans-polyprenyl)benzene-1,4-diol <=> 3-Demethylubiquinol. 5-Methoxy-2-methyl-3-(all-trans-polyprenyl)benzene-1,4-diol + Reduced acceptor + Oxygen <=> 3-Demethylubiquinol + Acceptor + H2O (R12067, EC 1.14.99.60). Catalysed by 3-demethoxyubiquinol 3-hydroxylase: CLM76_09740.
Step 9: 3-Demethylubiquinol <=> Ubiquinol. S-Adenosyl-L-methionine + 3-Demethylubiquinol <=> S-Adenosyl-L-homocysteine + Ubiquinol (R12657, EC 2.1.1.64). Catalysed by 2-polyprenyl-6-hydroxyphenyl methylase / 3-demethylubiquinone-9 3-methyltransferase: CLM76_15330.

[Benzoate degradation, benzoate => catechol / methylbenzoate => methylcatechol (module M00551, complete in this genome)]
Step 1: Benzoate <=> (1R,6S)-1,6-Dihydroxycyclohexa-2,4-diene-1-carboxylate. Benzoate + NADH + H+ + Oxygen <=> (1R,6S)-1,6-Dihydroxycyclohexa-2,4-diene-1-carboxylate + NAD+ (R05621, EC 1.14.12.10). Catalysed by benzoate/toluate 1,2-dioxygenase subunit alpha: CLM76_07025, CLM76_07055; benzoate/toluate 1,2-dioxygenase subunit beta: benB (CLM76_07030), benB (CLM76_07060); benzoate/toluate 1,2-dioxygenase reductase component: CLM76_07035.
Step 2: (1R,6S)-1,6-Dihydroxycyclohexa-2,4-diene-1-carboxylate <=> Catechol. (1R,6S)-1,6-Dihydroxycyclohexa-2,4-diene-1-carboxylate + NAD+ <=> Catechol + NADH + CO2 + H+ (R00813, EC 1.3.1.25). Catalysed by dihydroxycyclohexadiene carboxylate dehydrogenase: benD (CLM76_07040).
Step 3: New starting compound: Toluate <=> cis-1,2-Dihydroxy-4-methylcyclohexa-3,5-diene-1-carboxylate. Toluate + Oxygen + NADH + H+ <=> cis-1,2-Dihydroxy-4-methylcyclohexa-3,5-diene-1-carboxylate + NAD+ (R05290, EC 1.14.12.-). Catalysed by benzoate/toluate 1,2-dioxygenase subunit alpha: CLM76_07025, CLM76_07055; benzoate/toluate 1,2-dioxygenase subunit beta: benB; benzoate/toluate 1,2-dioxygenase reductase component: CLM76_07035.
Step 4: cis-1,2-Dihydroxy-4-methylcyclohexa-3,5-diene-1-carboxylate <=> 4-Methylcatechol. cis-1,2-Dihydroxy-4-methylcyclohexa-3,5-diene-1-carboxylate + NAD+ <=> 4-Methylcatechol + CO2 + NADH + H+ (R05292, EC 1.3.1.67). Catalysed by dihydroxycyclohexadiene carboxylate dehydrogenase: benD.
Step 5: New starting compound: o-Toluate <=> 1,2-Dihydroxy-6-methylcyclohexa-3,5-dienecarboxylate. o-Toluate + Oxygen + NADH + H+ <=> 1,2-Dihydroxy-6-methylcyclohexa-3,5-dienecarboxylate + NAD+ (R05428, EC 1.14.12.-). Catalysed by benzoate/toluate 1,2-dioxygenase subunit alpha: CLM76_07025, CLM76_07055; benzoate/toluate 1,2-dioxygenase subunit beta: benB; benzoate/toluate 1,2-dioxygenase reductase component: CLM76_07035.
Step 6: 1,2-Dihydroxy-6-methylcyclohexa-3,5-dienecarboxylate <=> 2,3-Dihydroxytoluene. 1,2-Dihydroxy-6-methylcyclohexa-3,5-dienecarboxylate + NAD+ <=> 2,3-Dihydroxytoluene + NADH + CO2 + H+ (R05314, EC 1.3.1.68). Catalysed by dihydroxycyclohexadiene carboxylate dehydrogenase: benD.
Step 7: New starting compound: m-Methylbenzoate <=> 1,6-Dihydroxy-5-methylcyclohexa-2,4-dienecarboxylate. m-Methylbenzoate + NADH + Oxygen + H+ <=> 1,6-Dihydroxy-5-methylcyclohexa-2,4-dienecarboxylate + NAD+ (R05665, EC 1.14.12.-). Catalysed by benzoate/toluate 1,2-dioxygenase subunit alpha: CLM76_07025, CLM76_07055; benzoate/toluate 1,2-dioxygenase subunit beta: benB; benzoate/toluate 1,2-dioxygenase reductase component: CLM76_07035.
Step 8: 1,6-Dihydroxy-5-methylcyclohexa-2,4-dienecarboxylate <=> 2,3-Dihydroxytoluene. 1,6-Dihydroxy-5-methylcyclohexa-2,4-dienecarboxylate + NAD+ <=> 2,3-Dihydroxytoluene + CO2 + NADH + H+ (R05309, EC 1.3.1.-). Catalysed by dihydroxycyclohexadiene carboxylate dehydrogenase: benD.

[Shikimate pathway, phosphoenolpyruvate + erythrose-4P => chorismate (module M00022, complete in this genome)]
Step 1: Phosphoenolpyruvate + D-Erythrose 4-phosphate <=> 2-Dehydro-3-deoxy-D-arabino-heptonate 7-phosphate. Phosphoenolpyruvate + D-Erythrose 4-phosphate + H2O <=> 2-Dehydro-3-deoxy-D-arabino-heptonate 7-phosphate + Orthophosphate (R01826, EC 2.5.1.54). Catalysed by 3-deoxy-7-phosphoheptulonate synthase: CLM76_08610, CLM76_16530.
Step 2: 2-Dehydro-3-deoxy-D-arabino-heptonate 7-phosphate <=> 3-Dehydroquinate. 2-Dehydro-3-deoxy-D-arabino-heptonate 7-phosphate <=> 3-Dehydroquinate + Orthophosphate (R03083, EC 4.2.3.4). Catalysed by 3-dehydroquinate synthase: CLM76_09875.
Step 3: 3-Dehydroquinate <=> 3-Dehydroshikimate. 3-Dehydroquinate <=> 3-Dehydroshikimate + H2O (R03084, EC 4.2.1.10). Catalysed by 3-dehydroquinate dehydratase II: aroQ (CLM76_06215), aroQ (CLM76_07155).
Step 4: 3-Dehydroshikimate <=> Shikimate. Shikimate + NADP+ <=> 3-Dehydroshikimate + NADPH + H+ (R02413, EC 1.1.1.25). Catalysed by shikimate dehydrogenase: CLM76_09055.
Step 5: Shikimate <=> Shikimate 3-phosphate. ATP + Shikimate <=> ADP + Shikimate 3-phosphate (R02412, EC 2.7.1.71). Catalysed by shikimate kinase: CLM76_09870.
